GCF_001425485 (apachecolab/GEM-Generation-Pipeline): Transport, Inner Membrane (part 2 of 2)
Organism: an organism or community that the file does not name
233 reactions and 196 genes.
The model file names no subsystems; reactions are grouped by the subsystem or pathway that their identifiers have in BiGG, VMH, KEGG or MetaCyc, so a group may be only a fragment of its pathway.

- ATP [cytosol] + H2O [cytosol] + 1,2-dihexadecanoyl-sn-glycerol 3-phosphate [cytosol] -> ADP [cytosol] + H+ [cytosol] + 1,2-dihexadecanoyl-sn-glycerol 3-phosphate [periplasm] + Phosphate [cytosol]. Phosphatidate transport via ABC system (n-C16:0, periplasm), encoded by WP_056687899.1 or WP_056688442.1. MetaNetX MNXR102307.
- ATP [cytosol] + H2O [cytosol] + 1,2-dihexadec-9-enoyl-sn-glycerol 3-phosphate [cytosol] -> ADP [cytosol] + H+ [cytosol] + 1,2-dihexadec-9-enoyl-sn-glycerol 3-phosphate [periplasm] + Phosphate [cytosol]. Phosphatidate transport via ABC system (n-C16:1, periplasm), encoded by WP_056687899.1 or WP_056688442.1. MetaNetX MNXR102308.
- ATP [cytosol] + H2O [cytosol] + 1,2-dioctadecanoyl-sn-glycerol 3-phosphate [cytosol] -> ADP [cytosol] + H+ [cytosol] + 1,2-dioctadecanoyl-sn-glycerol 3-phosphate [periplasm] + Phosphate [cytosol]. Phosphatidate transport via ABC system (n-C18:0, periplasm), encoded by WP_056687899.1 or WP_056688442.1. MetaNetX MNXR102309.
- ATP [cytosol] + H2O [cytosol] + 1,2-dioctadec-11-enoyl-sn-glycerol 3-phosphate [cytosol] -> ADP [cytosol] + H+ [cytosol] + 1,2-dioctadec-11-enoyl-sn-glycerol 3-phosphate [periplasm] + Phosphate [cytosol]. Phosphatidate transport via ABC system (n-C18:1, periplasm), encoded by WP_056687899.1 or WP_056688442.1. MetaNetX MNXR102310.
- ATP [cytosol] + H2O [cytosol] + Phosphatidylethanolamine (didodecanoyl, n-C12:0) [cytosol] -> ADP [cytosol] + H+ [cytosol] + Phosphatidylethanolamine (didodecanoyl, n-C12:0) [periplasm] + Phosphate [cytosol]. Phosphatidylethanolamine transport via ABC system (n-C12:0, periplasm), encoded by WP_056687899.1 or WP_056688442.1. MetaNetX MNXR102441.
- ATP [cytosol] + H2O [cytosol] + Phosphatidylethanolamine (ditetradec-7-enoyl, n-C14:1) [cytosol] -> ADP [cytosol] + H+ [cytosol] + Phosphatidylethanolamine (ditetradec-7-enoyl, n-C14:1) [periplasm] + Phosphate [cytosol]. Phosphatidylethanolamine transport via ABC system (n-C14:1, periplasm), encoded by WP_056687899.1 or WP_056688442.1. MetaNetX MNXR102443.
- ATP [cytosol] + H2O [cytosol] + Phosphatidylethanolamine (dihexadecanoyl, n-C16:0) [cytosol] -> ADP [cytosol] + H+ [cytosol] + Phosphatidylethanolamine (dihexadecanoyl, n-C16:0) [periplasm] + Phosphate [cytosol]. Phosphatidylethanolamine transport via ABC system (n-C16:0, periplasm), encoded by WP_056687899.1 or WP_056688442.1. MetaNetX MNXR102444.
- ATP [cytosol] + H2O [cytosol] + Phosphatidylethanolamine (dihexadec-9enoyl, n-C16:1) [cytosol] -> ADP [cytosol] + H+ [cytosol] + Phosphatidylethanolamine (dihexadec-9enoyl, n-C16:1) [periplasm] + Phosphate [cytosol]. Phosphatidylethanolamine transport via ABC system (n-C16:1, periplasm), encoded by WP_056687899.1 or WP_056688442.1. MetaNetX MNXR102445.
- ATP [cytosol] + H2O [cytosol] + Phosphatidylethanolamine (dioctadecanoyl, n-C18:0) [cytosol] -> ADP [cytosol] + H+ [cytosol] + Phosphatidylethanolamine (dioctadecanoyl, n-C18:0) [periplasm] + Phosphate [cytosol]. Phosphatidylethanolamine transport via ABC system (n-C18:0, periplasm), encoded by WP_056687899.1 or WP_056688442.1. MetaNetX MNXR102450.
- ATP [cytosol] + H2O [cytosol] + Phosphatidylethanolamine (dioctadec-11-enoyl, n-C18:1) [cytosol] -> ADP [cytosol] + H+ [cytosol] + Phosphatidylethanolamine (dioctadec-11-enoyl, n-C18:1) [periplasm] + Phosphate [cytosol]. Phosphatidylethanolamine transport via ABC system (n-C18:1, periplasm), encoded by WP_056687899.1 or WP_056688442.1. MetaNetX MNXR102459.
- ATP [cytosol] + H2O [cytosol] + Phosphatidylglycerol (didodecanoyl, n-C12:0) [cytosol] -> ADP [cytosol] + H+ [cytosol] + Phosphatidylglycerol (didodecanoyl, n-C12:0) [periplasm] + Phosphate [cytosol]. Phosphatidylglycerol transport via ABC system (n-C12:0, periplasm), encoded by WP_056687899.1 or WP_056688442.1. MetaNetX MNXR102516.
- ATP [cytosol] + H2O [cytosol] + Phosphatidylglycerol (ditetradecanoyl, n-C14:0) [cytosol] -> ADP [cytosol] + H+ [cytosol] + Phosphatidylglycerol (ditetradecanoyl, n-C14:0) [periplasm] + Phosphate [cytosol]. Phosphatidylglycerol transport via ABC system (n-C14:0, periplasm), encoded by WP_056687899.1 or WP_056688442.1. MetaNetX MNXR102517.
- ATP [cytosol] + H2O [cytosol] + Phosphatidylglycerol (ditetradec-7-enoyl, n-C14:1) [cytosol] -> ADP [cytosol] + H+ [cytosol] + Phosphatidylglycerol (ditetradec-7-enoyl, n-C14:1) [periplasm] + Phosphate [cytosol]. Phosphatidylglycerol transport via ABC system (n-C14:1, periplasm), encoded by WP_056687899.1 or WP_056688442.1. MetaNetX MNXR102518.
- ATP [cytosol] + H2O [cytosol] + Phosphatidylglycerol (dihexadecanoyl, n-C16:0) [cytosol] -> ADP [cytosol] + H+ [cytosol] + Phosphatidylglycerol (dihexadecanoyl, n-C16:0) [periplasm] + Phosphate [cytosol]. Phosphatidylglycerol transport via ABC system (n-C16:0, periplasm), encoded by WP_056687899.1 or WP_056688442.1. MetaNetX MNXR102519.
- ATP [cytosol] + H2O [cytosol] + Phosphatidylglycerol (dihexadec-9-enoyl, n-C16:1) [cytosol] -> ADP [cytosol] + H+ [cytosol] + Phosphatidylglycerol (dihexadec-9-enoyl, n-C16:1) [periplasm] + Phosphate [cytosol]. Phosphatidylglycerol transport via ABC system (n-C16:1, periplasm), encoded by WP_056687899.1 or WP_056688442.1. MetaNetX MNXR102520.
- ATP [cytosol] + H2O [cytosol] + Phosphatidylglycerol (dioctadecanoyl, n-C18:0) [cytosol] -> ADP [cytosol] + H+ [cytosol] + Phosphatidylglycerol (dioctadecanoyl, n-C18:0) [periplasm] + Phosphate [cytosol]. Phosphatidylglycerol transport via ABC system (n-C18:0, periplasm), encoded by WP_056687899.1 or WP_056688442.1. MetaNetX MNXR102521.
- ATP [cytosol] + H2O [cytosol] + Phosphatidylglycerol (dioctadec-11-enoyl, n-C18:1) [cytosol] -> ADP [cytosol] + H+ [cytosol] + Phosphatidylglycerol (dioctadec-11-enoyl, n-C18:1) [periplasm] + Phosphate [cytosol]. Phosphatidylglycerol transport via ABC system (n-C18:1, periplasm), encoded by WP_056687899.1 or WP_056688442.1. MetaNetX MNXR102524.
- ATP [cytosol] + H2O [cytosol] + Phosphatidylglycerophosphate (didodecanoyl, n-C12:0) [cytosol] -> ADP [cytosol] + H+ [cytosol] + Phosphatidylglycerophosphate (didodecanoyl, n-C12:0) [periplasm] + Phosphate [cytosol]. Phosphatidylglycerophosphate transport via ABC system (n-C12:0, periplasm), encoded by WP_056687899.1 or WP_056688442.1. MetaNetX MNXR102550.
- ATP [cytosol] + H2O [cytosol] + Phosphatidylglycerophosphate (ditetradecanoyl, n-C14:0) [cytosol] -> ADP [cytosol] + H+ [cytosol] + Phosphatidylglycerophosphate (ditetradecanoyl, n-C14:0) [periplasm] + Phosphate [cytosol]. Phosphatidylglycerophosphate transport via ABC system (n-C14:0, periplasm), encoded by WP_056687899.1 or WP_056688442.1. MetaNetX MNXR102551.
- ATP [cytosol] + H2O [cytosol] + Phosphatidylglycerophosphate (ditetradec-7-enoyl, n-C14:1) [cytosol] -> ADP [cytosol] + H+ [cytosol] + Phosphatidylglycerophosphate (ditetradec-7-enoyl, n-C14:1) [periplasm] + Phosphate [cytosol]. Phosphatidylglycerophosphate transport via ABC system (n-C14:1, periplasm), encoded by WP_056687899.1 or WP_056688442.1. MetaNetX MNXR102552.
- ATP [cytosol] + H2O [cytosol] + Phosphatidylglycerophosphate (dihexadecanoyl, n-C16:0) [cytosol] -> ADP [cytosol] + H+ [cytosol] + Phosphatidylglycerophosphate (dihexadecanoyl, n-C16:0) [periplasm] + Phosphate [cytosol]. Phosphatidylglycerophosphate transport via ABC system (n-C16:0, periplasm), encoded by WP_056687899.1 or WP_056688442.1. MetaNetX MNXR102553.
- ATP [cytosol] + H2O [cytosol] + Phosphatidylglycerophosphate (dihexadec-9-enoyl, n-C16:1) [cytosol] -> ADP [cytosol] + H+ [cytosol] + Phosphatidylglycerophosphate (dihexadec-9-enoyl, n-C16:1) [periplasm] + Phosphate [cytosol]. Phosphatidylglycerophosphate transport via ABC system (n-C16:1, periplasm), encoded by WP_056687899.1 or WP_056688442.1. MetaNetX MNXR102554.
- ATP [cytosol] + H2O [cytosol] + Phosphatidylglycerophosphate (dioctadecanoyl, n-C18:0) [cytosol] -> ADP [cytosol] + H+ [cytosol] + Phosphatidylglycerophosphate (dioctadecanoyl, n-C18:0) [periplasm] + Phosphate [cytosol]. Phosphatidylglycerophosphate transport via ABC system (n-C18:0, periplasm), encoded by WP_056687899.1 or WP_056688442.1. MetaNetX MNXR102555.
- ATP [cytosol] + H2O [cytosol] + Phosphatidylglycerophosphate (dioctadec-11-enoyl, n-C18:1) [cytosol] -> ADP [cytosol] + H+ [cytosol] + Phosphatidylglycerophosphate (dioctadec-11-enoyl, n-C18:1) [periplasm] + Phosphate [cytosol]. Phosphatidylglycerophosphate transport via ABC system (n-C18:1, periplasm), encoded by WP_056687899.1 or WP_056688442.1. MetaNetX MNXR102558.
- 3 Sodium [periplasm] + Phosphate [periplasm] -> 3 Sodium [cytosol] + Phosphate [cytosol]. Phosphate transport in via three Na+ symporter (periplasm), encoded by WP_056694047.1. MetaNetX MNXR102874.
- H2O [cytosol] + Diphosphate [cytosol] -> H+ [periplasm] + 2 Phosphate [cytosol]. Inorganic diphosphatase (one proton translocation) (periplasm) (EC 3.6.1.1), encoded by WP_056690494.1. Rhea 24576, 24577; KEGG R00004; MetaNetX MNXR100808.
- H+ [periplasm] + Propionate (n-C3:0) [periplasm] -> H+ [cytosol] + Propionate (n-C3:0) [cytosol]. H+/Propionate symporter (periplasm), no gene assigned. MetaNetX MNXR103092.
- H+ [periplasm] + 1-Propanol [periplasm] -> H+ [cytosol] + 1-Propanol [cytosol]. Propanol transport in via proton symport (periplasm), no gene assigned. MetaNetX MNXR103124.
- ATP [cytosol] + H2O [cytosol] + L-Prolinylglycine [periplasm] -> ADP [cytosol] + H+ [cytosol] + Phosphate [cytosol] + L-Prolinylglycine [cytosol]. L-Prolinylglycine (Pro-Gly) transport via ABC system (periplasm), encoded by (WP_056688386.1 and WP_056688389.1 and WP_056688395.1 and WP_056688398.1) or (WP_056688386.1 and WP_056688389.1 and WP_056688395.1 and WP_056688401.1) or (WP_056688386.1 and WP_056688389.1 and WP_056688395.1 and WP_056688398.1 and WP_056688401.1) or (WP_056688386.1 and WP_056688389.1 and WP_056688395.1 and WP_056688398.1 and WP_056698237.1). MetaNetX MNXR103190.
- ATP [cytosol] + H2O [cytosol] + L-Proline [periplasm] -> ADP [cytosol] + H+ [cytosol] + Phosphate [cytosol] + L-Proline [cytosol]. L-proline transport via ABC system (periplasm), encoded by WP_056693941.1 or WP_056694235.1 or (WP_056693252.1 and WP_056693941.1) or (WP_056693795.1 and WP_056693798.1 and WP_056693803.1 and WP_200944672.1). Rhea 29815, 29816; MetaNetX MNXR103210.
- H+ [periplasm] + L-Proline [periplasm] -> H+ [cytosol] + L-Proline [cytosol]. L-proline reversible transport via proton symport (periplasm), encoded by WP_200944704.1. Rhea 28963, 28964; MetaNetX MNXR103211.
- ATP [cytosol] + H2O [cytosol] + Putrescine [periplasm] -> ADP [cytosol] + H+ [cytosol] + Phosphate [cytosol] + Putrescine [cytosol]. Putrescine transport via ABC system (periplasm) (EC 3.6.3.31), encoded by WP_056697028.1 or (WP_056690253.1 and WP_056690258.1) or (WP_056690247.1 and WP_056690253.1 and WP_056690258.1) or (WP_056687741.1 and WP_056689317.1 and WP_056694525.1 and WP_056694526.1) or (WP_056687741.1 and WP_056697061.1 and WP_056697064.1 and WP_082536850.1) or (WP_056687741.1 and WP_056697061.1 and WP_082536850.1 and WP_200944626.1) or (WP_056689317.1 and WP_056693397.1 and WP_056694525.1 and WP_056694526.1) or (WP_056689317.1 and WP_056694524.1 and WP_056694525.1 and WP_056694526.1) or (WP_056690247.1 and WP_056690250.1 and WP_056690253.1 and WP_056690258.1) or (WP_056694524.1 and WP_056694525.1 and WP_056694526.1 and WP_056694528.1) or (WP_056697026.1 and WP_056697028.1 and WP_056697029.1 and WP_056698042.1). Rhea 29995, 29996; MetaNetX MNXR103338.
- Sodium [periplasm] + Pyruvate [periplasm] -> Sodium [cytosol] + Pyruvate [cytosol]. Pyruvate transport via sodium symport, no gene assigned. MetaNetX MNXR103387.
- P-methyltoluene [periplasm] -> P-methyltoluene [cytosol]. P methyltoluene passive diffusion, no gene assigned. MetaNetX MNXR103388.
- Quinate [periplasm] <-> Quinate [cytosol]. Quinate transport (periplasm), no gene assigned. Rhea 35195, 35196; MetaNetX MNXR103397.
- H+ [periplasm] + Quinate [periplasm] -> H+ [cytosol] + Quinate [cytosol]. Quinateproton symport transport, encoded by WP_200944704.1. MetaNetX MNXR103399.
- 3 Hydroxy 5 phenylpentanoic acic [periplasm] <-> 3 Hydroxy 5 phenylpentanoic acic [cytosol]. R 3 Hydroxyphenyl acid transport diffusion C50   periplasm, no gene assigned.
- 3 Hydroxy 6 phenylhexanoic acid [periplasm] <-> 3 Hydroxy 6 phenylhexanoic acid [cytosol]. R 3 Hydroxyphenyl acid transport diffusion C60   periplasm, no gene assigned.
- 3 Hydroxy 7 phenylheptanoic acid [periplasm] <-> 3 Hydroxy 7 phenylheptanoic acid [cytosol]. R 3 Hydroxyphenyl acid transport diffusion C70   periplasm, no gene assigned.
- 3 Hydroxy 8 phenyloctanoic acid [periplasm] <-> 3 Hydroxy 8 phenyloctanoic acid [cytosol]. R 3 Hydroxyphenyl acid transport diffusion C80   periplasm, no gene assigned.
- ATP [cytosol] + H2O [cytosol] + D-Ribose [periplasm] -> ADP [cytosol] + H+ [cytosol] + Phosphate [cytosol] + D-Ribose [cytosol]. D-ribose transport via ABC system (periplasm) (EC 3.6.3.17), encoded by WP_056695039.1 or (WP_056688598.1 and WP_056694374.1 and WP_056695218.1) or (WP_056688598.1 and WP_056694374.1 and WP_156382047.1) or (WP_056693057.1 and WP_056699390.1 and WP_162246061.1) or (WP_056693404.1 and WP_056693408.1 and WP_082537129.1) or (WP_056693404.1 and WP_056693410.1 and WP_082537129.1) or (WP_056693408.1 and WP_056693410.1 and WP_082537129.1) or (WP_056699381.1 and WP_056699390.1 and WP_162246061.1) or (WP_056693057.1 and WP_056694374.1 and WP_056694782.1 and WP_056698409.1) or (WP_056693404.1 and WP_056693408.1 and WP_056693410.1 and WP_082537129.1). Rhea 29903, 29904; MetaNetX MNXR104034.
- ATP [cytosol] + H2O [cytosol] + Salmochelin-S4 [cytosol] -> ADP [cytosol] + H+ [cytosol] + Phosphate [cytosol] + Salmochelin-S4 [periplasm]. Salmochelin S4 transport via ABC system periplasm, encoded by WP_056698498.1 or WP_056699129.1. MetaNetX MNXR104260.
- Salmochelin-SX [periplasm] <-> Salmochelin-SX [cytosol]. Salmochelin SX facilitated transport periplasm, no gene assigned. MetaNetX MNXR104262.
- L-Serine [cytosol] -> L-Serine [periplasm]. L-serine export via facilitated transport, encoded by WP_056691186.1.
- H+ [periplasm] + Shikimate [periplasm] -> H+ [cytosol] + Shikimate [cytosol]. Shikimate transport in via proton symport (periplasm), encoded by WP_056692940.1 or WP_200944704.1. Rhea 28971, 28972; MetaNetX MNXR104393.
- ATP [cytosol] + H2O [cytosol] + Sulfite [periplasm] -> ADP [cytosol] + H+ [cytosol] + Phosphate [cytosol] + Sulfite [cytosol]. Sulfite transport via ABC system (periplasm), encoded by (WP_056689817.1 and WP_056696519.1) or (WP_056689817.1 and WP_056689820.1 and WP_056689823.1 and WP_082536967.1). MetaNetX MNXR104458.
- Sodium [periplasm] + Sulfate [periplasm] -> Sodium [cytosol] + Sulfate [cytosol]. Sulfate transport via sodium symport, encoded by WP_056690618.1.
- ATP [cytosol] + H2O [cytosol] + Spermidine [periplasm] -> ADP [cytosol] + H+ [cytosol] + Phosphate [cytosol] + Spermidine [cytosol]. Spermidine transport via ABC system (periplasm) (EC 3.6.3.31), encoded by (WP_056690253.1 and WP_056690258.1) or (WP_056690247.1 and WP_056690253.1 and WP_056690258.1) or (WP_056687741.1 and WP_056697061.1 and WP_056697064.1 and WP_082536850.1) or (WP_056687741.1 and WP_056697061.1 and WP_082536850.1 and WP_200944626.1) or (WP_056690247.1 and WP_056690250.1 and WP_056690253.1 and WP_056690258.1) or (WP_056697026.1 and WP_056697028.1 and WP_056697029.1 and WP_056698042.1). Rhea 29999, 30000; MetaNetX MNXR104494.
- Phosphoenolpyruvate [cytosol] + Sucrose [periplasm] -> Pyruvate [cytosol] + Sucrose 6-phosphate [cytosol]. Sucrose transport via PEP:Pyr  (periplasm), encoded by WP_056695083.1. MetaNetX MNXR104643.
- ATP [cytosol] + H2O [cytosol] + Sulfoacetate [periplasm] -> ADP [cytosol] + H+ [cytosol] + Phosphate [cytosol] + Sulfoacetate [cytosol]. Sulfoacetate transport via ABC system (periplasm), encoded by WP_056687780.1 or WP_056691824.1 or (WP_056691824.1 and WP_056691825.1) or (WP_056687758.1 and WP_056687761.1 and WP_200944628.1) or (WP_056691824.1 and WP_056691825.1 and WP_156382159.1). MetaNetX MNXR104645.
- ATP [cytosol] + H2O [cytosol] + Taurine [periplasm] -> ADP [cytosol] + H+ [cytosol] + Phosphate [cytosol] + Taurine [cytosol]. Taurine transport via ABC system (periplasm) (EC 3.6.3.36), encoded by WP_056687780.1 or (WP_056687758.1 and WP_056687761.1) or (WP_056687758.1 and WP_200944628.1) or (WP_056687758.1 and WP_056687761.1 and WP_200944628.1) or (WP_056691824.1 and WP_056691825.1 and WP_156382159.1). Rhea 14613, 14614; MetaNetX MNXR104732.
- Thiocyanate [periplasm] <-> Thiocyanate [cytosol]. Thiocyanate transport via diffusion  periplasm to periplasm, spontaneous (no gene).
- ATP [cytosol] + H2O [cytosol] + Thiamin [periplasm] -> ADP [cytosol] + H+ [cytosol] + Phosphate [cytosol] + Thiamin [cytosol]. Thiamine transport via ABC system (periplasm), encoded by (WP_056694287.1 and WP_156381932.1) or (WP_056694287.1 and WP_156381932.1 and WP_156381933.1). MetaNetX MNXR138862.
- 2 4 6 Trinitrotoluene [periplasm] -> 2 4 6 Trinitrotoluene [cytosol]. Trinitrotoluene transport via diffusion  periplasm to cytosol  irreversible, no gene assigned.
- H+ [periplasm] + Toluene [periplasm] -> H+ [cytosol] + Toluene [cytosol]. Toluene transport in via proton symport, no gene assigned. MetaNetX MNXR104916.
- Phosphoenolpyruvate [cytosol] + Trehalose [periplasm] -> Pyruvate [cytosol] + Alpha,alpha'-Trehalose 6-phosphate [cytosol]. Trehalose transport via PEP:Pyr PTS (periplasm) (EC 2.7.1.69), encoded by WP_056695083.1. MetaNetX MNXR104931.
- H+ [periplasm] + Tetracycline [periplasm] -> H+ [cytosol] + Tetracycline [cytosol]. Tetracycline transport, no gene assigned.
- Urea [periplasm] <-> Urea [cytosol]. Urea transport via facilitate diffusion (periplasm), no gene assigned. Rhea 32799, 32800; MetaNetX MNXR105156.
- H+ [periplasm] + Vanillin [periplasm] -> H+ [cytosol] + Vanillin [cytosol]. Vanillinproton symport transport, encoded by WP_056697049.1. MetaNetX MNXR105211.
- ATP [cytosol] + H2O [cytosol] + D-Xylose [periplasm] -> ADP [cytosol] + H+ [cytosol] + Phosphate [cytosol] + D-Xylose [cytosol]. D-xylose transport via ABC system (periplasm), encoded by (WP_056690598.1 and WP_056690599.1 and WP_056690601.1) or (WP_056690599.1 and WP_056690601.1 and WP_056695465.1). Rhea 29899, 29900; MetaNetX MNXR105268.
- H+ [periplasm] + Potassium [periplasm] + Zinc [cytosol] -> H+ [cytosol] + Potassium [cytosol] + Zinc [periplasm]. Zinc transport out via antiport (periplasm), encoded by WP_156382206.1 or (WP_056689915.1 and WP_056699652.1). MetaNetX MNXR105279.
- 4-Hydroxybenzoate [cytosol] + H+ [periplasm] -> 4-Hydroxybenzoate [periplasm] + H+ [cytosol]. 4-hydroxybenzoate transport out via antiporter, encoded by WP_082537227.1.
- 4-Hydroxybenzoate [periplasm] + H+ [periplasm] -> 4-Hydroxybenzoate [cytosol] + H+ [cytosol]. UHBZ1t LPAREN pp RPAREN, encoded by WP_056697049.1. MetaNetX MNXR105109.
- ATP [cytosol] + H2O [cytosol] + (2R,4S)-2-methyl-2,3,3,4-tetrahydroxytetrahydrofuran [periplasm] -> ADP [cytosol] + H+ [cytosol] + (2R,4S)-2-methyl-2,3,3,4-tetrahydroxytetrahydrofuran [cytosol] + Phosphate [cytosol]. Autoinducer-2 ABC transporter, encoded by WP_056694785.1 and WP_056694789.1.
- (2R,4S)-2-methyl-2,3,3,4-tetrahydroxytetrahydrofuran [cytosol] -> (2R,4S)-2-methyl-2,3,3,4-tetrahydroxytetrahydrofuran [periplasm]. Quorum signal AI-2 exporter, encoded by WP_156382312.1.
- L-Arabinose [periplasm] + ATP [cytosol] + H2O [cytosol] -> ADP [cytosol] + L-Arabinose [cytosol] + H+ [cytosol] + Phosphate [cytosol]. L-arabinose transport via ABC system (periplasm) (EC 3.6.3.17), encoded by WP_082537433.1 or (WP_056692840.1 and WP_056699115.1). MetaNetX MNXR95935.
- L-Arabinose [cytosol] + H+ [periplasm] -> L-Arabinose [periplasm] + H+ [cytosol]. L-arabinose transport via proton antiport (periplasm), encoded by WP_056698540.1 or WP_056699552.1. MetaNetX MNXR95937.
- L-Arginine [periplasm] + ATP [cytosol] + H2O [cytosol] -> ADP [cytosol] + L-Arginine [cytosol] + H+ [cytosol] + Phosphate [cytosol]. L-arginine transport via ABC system (periplasm) (EC 3.6.3.21), encoded by WP_056689224.1 or WP_056689342.1 or WP_056696855.1 or (WP_056688044.1 and WP_056689342.1) or (WP_056688985.1 and WP_056698383.1) or (WP_056689224.1 and WP_056696855.1) or (WP_056688044.1 and WP_056689342.1 and WP_056696855.1) or (WP_056688044.1 and WP_056688047.1 and WP_056689342.1 and WP_082536865.1) or (WP_056693795.1 and WP_056693798.1 and WP_056693803.1 and WP_200944672.1). Rhea 29879, 29880; MetaNetX MNXR95952.
- L-Arginine [cytosol] + H+ [periplasm] -> L-Arginine [periplasm] + H+ [cytosol]. L-arginine transport out via proton antiport (cytoplasm to periplasm), no gene assigned. MetaNetX MNXR95954.
- ATP [cytosol] + Choline [periplasm] + H2O [cytosol] -> ADP [cytosol] + Choline [cytosol] + H+ [cytosol] + Phosphate [cytosol]. Choline transport via ABC system (periplasm), encoded by WP_056688372.1 and WP_056688377.1 and WP_156382042.1. Rhea 38715, 38716; MetaNetX MNXR96691.
- Choline [cytosol] + H+ [periplasm] -> Choline [periplasm] + H+ [cytosol]. Choline transport via proton antiport (periplasm), encoded by WP_056688505.1.
- Citrate [cytosol] + H+ [periplasm] -> Citrate [periplasm] + H+ [cytosol]. Citrate transport out via proton antiport (periplasm), no gene assigned. MetaNetX MNXR96747.
- Citrate [periplasm] + Sodium [periplasm] -> Citrate [cytosol] + Sodium [cytosol]. Citrate transport via sodium symport  periplasm, encoded by WP_056699319.1 and WP_056699323.1 and WP_082537493.1.
- Citrate [periplasm] -> Citrate [cytosol]. Citrate transport periplasm, encoded by WP_056699319.1 and WP_056699323.1 and WP_082537493.1. Rhea 33183, 33184; MetaNetX MNXR96756.
- ATP [cytosol] + D-Carnitine [periplasm] + H2O [cytosol] -> ADP [cytosol] + D-Carnitine [cytosol] + H+ [cytosol] + Phosphate [cytosol]. D-carnitine transport via ABC system (periplasm), encoded by WP_056693941.1 or (WP_056693252.1 and WP_056693941.1). MetaNetX MNXR96902.
- D-Carnitine [cytosol] + L-Carnitine [periplasm] -> D-Carnitine [periplasm] + L-Carnitine [cytosol]. L-carnitine/D-carnitine antiporter (periplasm), no gene assigned. MetaNetX MNXR96909.
- D-Carnitine [periplasm] + H+ [periplasm] -> D-Carnitine [cytosol] + H+ [cytosol]. D-carnitine outward transport (H+ antiport), encoded by WP_200944704.1. MetaNetX MNXR96903.
- ATP [cytosol] + Chromate [periplasm] + H2O [cytosol] -> ADP [cytosol] + Chromate [cytosol] + H+ [cytosol] + Phosphate [cytosol]. Chromate transport via ABC system (periplasm), encoded by (WP_056689817.1 and WP_056696519.1) or (WP_056689817.1 and WP_056689820.1 and WP_056689823.1 and WP_082536967.1). MetaNetX MNXR96912.
- Chromate [cytosol] + H+ [periplasm] -> Chromate [periplasm] + H+ [cytosol]. Chromate transport out via proton antiport (cytoplasm to periplasm), encoded by WP_056699108.1. MetaNetX MNXR96913.
- ATP [cytosol] + L-Cysteine [cytosol] + H2O [cytosol] -> ADP [cytosol] + L-Cysteine [periplasm] + H+ [cytosol] + Phosphate [cytosol]. L-cysteine export via ABC system (cytoplasm to periplasm) (EC 3.6.3.21), encoded by WP_056688522.1. Rhea 29783, 29784; MetaNetX MNXR97026.
- ATP [cytosol] + L-Cysteine [periplasm] + H2O [cytosol] -> ADP [cytosol] + L-Cysteine [cytosol] + H+ [cytosol] + Phosphate [cytosol]. L-cysteine uptake via ABC system (periplasm) (EC 3.6.3.21), encoded by (WP_056687751.1 and WP_056689329.1 and WP_156381994.1) or (WP_056689329.1 and WP_082536906.1 and WP_156381994.1). Rhea 29783, 29784; MetaNetX MNXR97025.
- L-Cysteine [cytosol] -> L-Cysteine [periplasm]. L-cysteine export via facilitated transport, encoded by WP_056690222.1 or WP_056691186.1. Rhea 29655, 29656; MetaNetX MNXR97029.
- D Arabinose [periplasm] + ATP [cytosol] + H2O [cytosol] -> ADP [cytosol] + D Arabinose [cytosol] + H+ [cytosol] + Phosphate [cytosol]. D-arabinose transport via ABC system (periplasm), encoded by WP_082537433.1. MetaNetX MNXR95934.
- D Arabinose [cytosol] + H+ [periplasm] -> D Arabinose [periplasm] + H+ [cytosol]. D-arabinose transport via proton antiport (periplasm), encoded by WP_056699552.1. MetaNetX MNXR97149.
- Fe2+ [periplasm] + GTP [cytosol] + H2O [cytosol] -> Fe2+ [cytosol] + GDP [cytosol] + H+ [cytosol] + Phosphate [cytosol]. Iron (II) transport via ABC system (GTP) (periplasm), encoded by WP_056689609.1 or WP_056694796.1. MetaNetX MNXR99502.
- Fe2+ [cytosol] + H+ [periplasm] + Potassium [periplasm] -> Fe2+ [periplasm] + H+ [cytosol] + Potassium [cytosol]. Iron(II) transport out via antiport (periplasm), encoded by WP_156382206.1 or (WP_056689915.1 and WP_056699652.1). MetaNetX MNXR99507.
- ATP [cytosol] + Glycine betaine [periplasm] + H2O [cytosol] -> ADP [cytosol] + Glycine betaine [cytosol] + H+ [cytosol] + Phosphate [cytosol]. Glycine betaine transport via ABC system (periplasm), encoded by (WP_056688377.1 and WP_156382042.1) or (WP_056693252.1 and WP_056693941.1) or (WP_056688372.1 and WP_056688377.1 and WP_156382042.1). Rhea 32783, 32784; MetaNetX MNXR100314.
- Glycine betaine [cytosol] + H+ [periplasm] -> Glycine betaine [periplasm] + H+ [cytosol]. Glycine betaine transport via proton antiport (periplasm), encoded by WP_056688505.1.
- Glycine betaine [periplasm] + H+ [periplasm] -> Glycine betaine [cytosol] + H+ [cytosol]. Glycine betaine transport via proton symport (periplasm), encoded by WP_200944704.1. MetaNetX MNXR100315.
- ATP [cytosol] + Reduced glutathione [cytosol] + H2O [cytosol] -> ADP [cytosol] + Reduced glutathione [periplasm] + H+ [cytosol] + Phosphate [cytosol]. Glutathione export via ABC system (cytoplasm to periplasm), encoded by WP_056688522.1. Rhea 29787, 29788; MetaNetX MNXR100447.
- ATP [cytosol] + Reduced glutathione [periplasm] + H2O [cytosol] -> ADP [cytosol] + Reduced glutathione [cytosol] + H+ [cytosol] + Phosphate [cytosol]. Reduced glutathione via ABC system (periplasm), encoded by (WP_056692786.1 and WP_056696064.1 and WP_056698554.1) or (WP_056692786.1 and WP_056696064.1 and WP_056698113.1 and WP_056698554.1) or (WP_056692786.1 and WP_056696064.1 and WP_056698113.1 and WP_156382045.1). Rhea 29787, 29788; MetaNetX MNXR100448.
- H+ [periplasm] + L-Homoserine [cytosol] -> H+ [cytosol] + L-Homoserine [periplasm]. L-homoserineserine efflux via proton symport, encoded by WP_056699657.1. Rhea 29003, 29004; MetaNetX MNXR100676.
- H+ [periplasm] + L-Homoserine [periplasm] -> H+ [cytosol] + L-Homoserine [cytosol]. L homoserine via proton symport, no gene assigned.
- ATP [cytosol] + H2O [cytosol] + L-Leucine [periplasm] -> ADP [cytosol] + H+ [cytosol] + L-Leucine [cytosol] + Phosphate [cytosol]. L-leucine transport via ABC system (periplasm), encoded by WP_056694235.1 or (WP_056687721.1 and WP_056697071.1 and WP_082537392.1) or (WP_056687721.1 and WP_056697071.1 and WP_056697324.1 and WP_082537392.1) or (WP_056693795.1 and WP_056693798.1 and WP_056693803.1 and WP_200944672.1) or (WP_056695171.1 and WP_056697320.1 and WP_056697324.1 and WP_082537392.1) or (WP_056697071.1 and WP_056697320.1 and WP_056697324.1 and WP_082537392.1) or (WP_056687728.1 and WP_056697320.1 and WP_056697322.1 and WP_056697324.1 and WP_056697425.1) or (WP_056691856.1 and WP_056697069.1 and WP_056697071.1 and WP_056697073.1 and WP_056697075.1). Rhea 29807, 29808; MetaNetX MNXR101054.
- H+ [periplasm] + L-Leucine [cytosol] -> H+ [cytosol] + L-Leucine [periplasm]. L-leucine transport out via proton antiport (periplasm), encoded by WP_162246006.1.
- ATP [cytosol] + H2O [cytosol] + L-Lysine [periplasm] -> ADP [cytosol] + H+ [cytosol] + L-Lysine [cytosol] + Phosphate [cytosol]. L-lysine transport via ABC system (periplasm) (EC 3.6.3.21), encoded by WP_056689342.1 or (WP_056688044.1 and WP_056689342.1) or (WP_056688985.1 and WP_056698383.1) or (WP_056688044.1 and WP_056689342.1 and WP_056696855.1) or (WP_056689342.1 and WP_056693287.1 and WP_082536865.1) or (WP_056688044.1 and WP_056688047.1 and WP_056689342.1 and WP_082536865.1) or (WP_056693284.1 and WP_056693287.1 and WP_056696497.1 and WP_082537120.1). Rhea 29887, 29888; MetaNetX MNXR101265.
- H+ [periplasm] + L-Lysine [cytosol] -> H+ [cytosol] + L-Lysine [periplasm]. L-lysine transport out via proton antiport (cytoplasm to periplasm), encoded by WP_056695290.1. MetaNetX MNXR101267.
- ATP [cytosol] + H2O [cytosol] + L-Methionine [periplasm] -> ADP [cytosol] + H+ [cytosol] + L-Methionine [cytosol] + Phosphate [cytosol]. L-methionine transport via ABC system (periplasm), encoded by WP_056696444.1 or (WP_056691814.1 and WP_056696444.1) or (WP_056693000.1 and WP_056693004.1 and WP_082537107.1) or (WP_056693795.1 and WP_056693798.1 and WP_056693803.1 and WP_200944672.1). Rhea 29779, 29780; MetaNetX MNXR101489.
- H+ [periplasm] + L-Methionine [cytosol] -> H+ [cytosol] + L-Methionine [periplasm]. L-methionine tranport out via proton antiport (periplasm), encoded by WP_162246006.1.
- ATP [cytosol] + H2O [cytosol] + Protoheme [periplasm] -> ADP [cytosol] + H+ [cytosol] + Protoheme [cytosol] + Phosphate [cytosol]. Protoheme transport via ABC system  periplasm to cytosol, encoded by WP_056695621.1 and WP_056696722.1 and WP_056696725.1 and WP_056696726.1.
- ATP [cytosol] + H2O [cytosol] + Protoheme [cytosol] -> ADP [cytosol] + H+ [cytosol] + Protoheme [periplasm] + Phosphate [cytosol]. Protoheme transport via ABC system (periplasm) (EC 3.6.3.41), encoded by WP_056695386.1 or (WP_056695383.1 and WP_056695386.1) or (WP_056695383.1 and WP_056697174.1) or (WP_056695383.1 and WP_056695386.1 and WP_056695388.1). Rhea 19261, 19262; MetaNetX MNXR102624.
- H+ [periplasm] + L-Phenylalanine [periplasm] -> H+ [cytosol] + L-Phenylalanine [cytosol]. L-phenylalanine reversible transport via proton symport (periplasm), encoded by WP_082537334.1. Rhea 28923, 28924; MetaNetX MNXR102635.
- L-Phenylalanine [cytosol] -> L-Phenylalanine [periplasm]. L-phenylalanine transport out (periplasm), encoded by WP_082537334.1.
- ATP [cytosol] + H2O [cytosol] + L-Threonine [periplasm] -> ADP [cytosol] + H+ [cytosol] + Phosphate [cytosol] + L-Threonine [cytosol]. L-threonine transport via ABC system (periplasm), encoded by (WP_056687721.1 and WP_056697071.1 and WP_082537392.1) or (WP_056687721.1 and WP_056697071.1 and WP_056697324.1 and WP_082537392.1) or (WP_056695171.1 and WP_056697320.1 and WP_056697324.1 and WP_082537392.1) or (WP_056697071.1 and WP_056697320.1 and WP_056697324.1 and WP_082537392.1). MetaNetX MNXR104849.
- H+ [periplasm] + L-Threonine [cytosol] -> H+ [cytosol] + L-Threonine [periplasm]. L-threonine efflux transport via proton antiport (periplasm), encoded by WP_056688959.1. Rhea 28995, 28996; MetaNetX MNXR104851.
- H+ [periplasm] + L-Tryptophan [periplasm] -> H+ [cytosol] + L-Tryptophan [cytosol]. L-tryptophan reversible transport via proton symport (periplasm), encoded by WP_082537334.1. Rhea 28879, 28880; MetaNetX MNXR104950.
- L-Tryptophan [cytosol] -> L-Tryptophan [periplasm]. L-tryptophan transport out (periplasm), encoded by WP_082537334.1.
- H+ [periplasm] + L-Tyrosine [periplasm] -> H+ [cytosol] + L-Tyrosine [cytosol]. L-tyrosine reversible transport via proton symport (periplasm), encoded by WP_082537334.1. Rhea 28875, 28876; MetaNetX MNXR105003.
- L-Tyrosine [cytosol] -> L-Tyrosine [periplasm]. L-tyrosine transport out (periplasm), encoded by WP_082537334.1.
- ATP [cytosol] + H2O [cytosol] + L-Valine [periplasm] -> ADP [cytosol] + H+ [cytosol] + Phosphate [cytosol] + L-Valine [cytosol]. L-valine transport via ABC system (periplasm), encoded by (WP_056687721.1 and WP_056697071.1 and WP_082537392.1) or (WP_056687721.1 and WP_056697071.1 and WP_056697324.1 and WP_082537392.1) or (WP_056693795.1 and WP_056693798.1 and WP_056693803.1 and WP_200944672.1) or (WP_056695171.1 and WP_056697320.1 and WP_056697324.1 and WP_082537392.1) or (WP_056697071.1 and WP_056697320.1 and WP_056697324.1 and WP_082537392.1) or (WP_056687728.1 and WP_056697320.1 and WP_056697322.1 and WP_056697324.1 and WP_056697425.1) or (WP_056691856.1 and WP_056697069.1 and WP_056697071.1 and WP_056697073.1 and WP_056697075.1). Rhea 29803, 29804; MetaNetX MNXR105187.
- H+ [periplasm] + L-Valine [cytosol] -> H+ [cytosol] + L-Valine [periplasm]. L-valine transport out via proton antiport (periplasm), encoded by WP_056690127.1.
- H+ [periplasm] + L-Valine [periplasm] -> H+ [cytosol] + L-Valine [cytosol]. L-valine reversible transport via proton symport (periplasm), encoded by WP_056690127.1. MetaNetX MNXR105188.